Reactions with no subsystem in an organism or community that the file does not name (part 2 of 3)
Subsystem of Shewanella_SEED_model (YongNie-PKU/GSMM-models), a genome-scale metabolic model of an organism or community that the file does not name. It holds 371 reactions and 242 genes.

- Malonyl-acyl-carrierprotein- + 6-methyl-heptanoyl-ACP → CO2 + ACP + 8-methyl-3-oxo-nonanoyl-ACP in the cytosol_0. 6-methyl-heptanoyl-ACP:malonyl-[acyl-carrier-protein] C-acyltransferase (decarboxylating) (EC 2.3.1.0), encoded by AAN55799.1 and (AAN55803.1 or AAN55869.1).
- Malonyl-acyl-carrierprotein- + 12-methyl-tridecanoyl-ACP → CO2 + ACP + 14-methyl-3-oxo-pentadecanoyl-ACP in the cytosol_0. 12-methyl-tridecanoyl-ACP:malonyl-[acyl-carrier-protein] C-acyltransferase (decarboxylating) (EC 2.3.1.0), encoded by (AAN55803.1 or AAN55869.1) and AAN55799.1.
- Malonyl-acyl-carrierprotein- + 5-methyl-hexanoyl-ACP → CO2 + ACP + 7-methyl-3-oxo-octanoyl-ACP in the cytosol_0. 5-methyl-hexanoyl-ACP:malonyl-[acyl-carrier-protein] C-acyltransferase (decarboxylating) (EC 2.3.1.0), encoded by AAN55799.1 and (AAN55869.1 or AAN55803.1).
- NADPH + H+ + 7-methyl-3-oxo-octanoyl-ACP → NADP + 7-methyl-3-hydroxy-octanoyl-ACP in the cytosol_0. 7-methyl-3-oxo-octanoyl-ACP:NADP+ oxidoreductase (EC 1.1.1.0), encoded by unknown gene.
- 7-methyl-3-hydroxy-octanoyl-ACP → H2O + 7-methyl-trans-oct-2-enoyl-ACP in the cytosol_0. 7-methyl-3-hydroxy-octanoyl-ACP hydro-lyase (EC 4.2.1.0), encoded by unknown gene.
- H+ + NADH + 7-methyl-trans-oct-2-enoyl-ACP → 7-methyl-octanoyl-ACP + NAD in the cytosol_0. 7-methyl-trans-oct-2-enoyl-ACP:NAD+ oxidoreductase (A-specific) (EC 1.3.1.0), encoded by unknown gene.
- Malonyl-acyl-carrierprotein- + 4-methyl-hexanoyl-ACP → CO2 + ACP + 6-methyl-3-oxo-octanoyl-ACP in the cytosol_0. 4-methyl-hexanoyl-ACP:malonyl-[acyl-carrier-protein] C-acyltransferase (decarboxylating) (EC 2.3.1.0), encoded by AAN55799.1 and (AAN55869.1 or AAN55803.1).
- NADPH + H+ + 6-methyl-3-oxo-octanoyl-ACP → NADP + 6-methyl-3-hydroxy-octanoyl-ACP in the cytosol_0. 6-methyl-3-oxo-octanoyl-ACP:NADP+ oxidoreductase (EC 1.1.1.0), encoded by unknown gene.
- 6-methyl-3-hydroxy-octanoyl-ACP → 6-methyl-trans-oct-2-enoyl-ACP + H2O in the cytosol_0. 6-methyl-3-hydroxy-octanoyl-ACP hydro-lyase (EC 4.2.1.0), encoded by unknown gene.
- 6-methyl-trans-oct-2-enoyl-ACP + NADH + H+ → NAD + 6-methyl-octanoyl-ACP in the cytosol_0. 6-methyl-trans-oct-2-enoyl-ACP:NAD+ oxidoreductase (A-specific) (EC 1.3.1.0), encoded by unknown gene.
- hexadecanoyl-acp + Malonyl-acyl-carrierprotein- → CO2 + ACP + 3-Oxooctodecanoyl-ACP in the cytosol_0. 3-Oxooctodecanoyl-ACP:malonyl-[acyl-carrier-protein] C-acyltransferase (decarboxylating) (EC 2.3.1.0), encoded by AAN55799.1 and (AAN55869.1 or AAN55803.1).
- Malonyl-acyl-carrierprotein- + 8-methyl-nonanoyl-ACP → CO2 + ACP + 10-methyl-3-oxo-undecanoyl-ACP in the cytosol_0. 8-methyl-nonanoyl-ACP:malonyl-[acyl-carrier-protein] C-acyltransferase (decarboxylating) (EC 2.3.1.0), encoded by AAN55799.1 and (AAN55803.1 or AAN55869.1).
- Malonyl-acyl-carrierprotein- + 10-methyl-undecanoyl-ACP → CO2 + ACP + 12-methyl-3-oxo-tridecanoyl-ACP in the cytosol_0. 10-methyl-undecanoyl-ACP:malonyl-[acyl-carrier-protein] C-acyltransferase (decarboxylating) (EC 2.3.1.0), encoded by AAN55799.1 and (AAN55869.1 or AAN55803.1).
- H+ + 5-methyl-3-oxo-hexanoyl-ACP + NADPH → NADP + 5-methyl-3-hydroxy-hexanoyl-ACP in the cytosol_0. 5-methyl-3-oxo-hexanoyl-ACP:NADP+ oxidoreductase (EC 1.1.1.0), encoded by unknown gene.
- 5-methyl-3-hydroxy-hexanoyl-ACP → 5-methyl-trans-hex-2-enoyl-ACP + H2O in the cytosol_0. 5-methyl-3-hydroxy-hexanoyl-ACP hydro-lyase (EC 4.2.1.0), encoded by unknown gene.
- 5-methyl-trans-hex-2-enoyl-ACP + H+ + NADH → 5-methyl-hexanoyl-ACP + NAD in the cytosol_0. 5-methyl-trans-hex-2-enoyl-ACP:NAD+ oxidoreductase (A-specific) (EC 1.3.1.0), encoded by unknown gene.
- H+ + NADPH + 4-methyl-3-oxo-hexanoyl-ACP → NADP + 4-methyl-3-hydroxy-hexanoyl-ACP in the cytosol_0. 4-methyl-3-oxo-hexanoyl-ACP:NADP+ oxidoreductase (EC 1.1.1.0), encoded by unknown gene.
- 4-methyl-3-hydroxy-hexanoyl-ACP → H2O + 4-methyl-trans-hex-2-enoyl-ACP in the cytosol_0. 4-methyl-3-hydroxy-hexanoyl-ACP hydro-lyase (EC 4.2.1.0), encoded by unknown gene.
- NADH + 4-methyl-trans-hex-2-enoyl-ACP + H+ → NAD + 4-methyl-hexanoyl-ACP in the cytosol_0. 4-methyl-trans-hex-2-enoyl-ACP:NAD+ oxidoreductase (A-specific) (EC 1.3.1.0), encoded by unknown gene.
- H2O + 1-octadecanoyl-sn-glycerol 3-phosphate ⇌ H+ + Glycerol-3-phosphate + ocdca in the cytosol_0. Lysophospholipase L1 (2-acylglycerophosphotidate, n-C18:0) (periplasm) (EC 3.1.1.5), encoded by AAN57692.1.
- Glycerol-3-phosphate + CDP-1,2-dihexadecanoylglycerol ⇌ CMP + Phosphatidylglycerophosphate dihexadecanoyl in the cytosol_0. Phosphatidylglycerol synthase (n-C16:0) (EC 2.7.8.5), encoded by AAN54914.1.
- H2O + Phosphatidylglycerophosphate dihexadecanoyl → Phosphate + H+ + Phosphatidylglycerol dihexadecanoyl in the cytosol_0. phosphatidylglycerol phosphate phosphatase (n-C16:0) (EC 3.1.3.27), encoded by AAN56456.1 or AAN57303.1.
- Glycerol-3-phosphate + CDP-1,2-dioctadec-11-enoylglycerol ⇌ CMP + Phosphatidylglycerophosphate dioctadec-11-enoyl in the cytosol_0. Phosphatidylglycerol synthase (n-C18:1) (EC 2.7.8.5), encoded by AAN54914.1.
- H2O + Phosphatidylglycerophosphate dioctadec-11-enoyl → Phosphate + H+ + Phosphatidylglycerol dioctadec-11-enoyl in the cytosol_0. phosphatidylglycerol phosphate phosphatase (n-C18:1) (EC 3.1.3.27), encoded by AAN56456.1 or AAN57303.1.
- H2O + 2-octadecanoyl-sn-glycerol 3-phosphate ⇌ 2 H+ + Glycerol-3-phosphate + ocdca in the cytosol_0. Lysophospholipase L2 (2-acylglycerophosphotidate, n-C18:0) (EC 3.1.1.5), encoded by AAN57692.1.
- Glycerol-3-phosphate + CDP-1,2-diisohexadecanoylglycerol ⇌ CMP + Diisohexadecanoylphosphatidylglycerophosphate in the cytosol_0. isohexadecanoyl-CDPdiacylglycerol:sn-glycerol-3-phosphate 3-phosphatidyltransferase (EC 2.7.8.5), encoded by AAN54914.1.
- H2O + Diisohexadecanoylphosphatidylglycerophosphate → Phosphate + H+ + Diisohexadecanoylphosphatidylglycerol in the cytosol_0. isohexadecanoyl-Phosphatidylglycerophosphate phosphohydrolase (EC 3.1.3.27), encoded by AAN56456.1 or AAN57303.1.
- H2O + 2-hexadec-9-enoyl-sn-glycerol 3-phosphate ⇌ 2 H+ + Glycerol-3-phosphate + hexadecenoate in the cytosol_0. Lysophospholipase L2 (2-acylglycerophosphotidate, n-C16:1) (EC 3.1.1.5), encoded by AAN57692.1.
- Glycerol-3-phosphate + Menaquinone 8 → Glycerone-phosphate + Menaquinol 8 in the cytosol_0. glycerol-3-phosphate dehydrogenase (menaquinone-8) (EC 1.1.99.5), encoded by AAN54052.1.
- H2O + Glycerone-phosphate → Phosphate + Glycerone in the cytosol_0. Glycerone phosphate phosphohydrolase (alkaline optimum) (EC 3.1.3.1, 3.1.3.2), encoded by AAN53906.1 or AAN55321.1.
- Fumarate + Menaquinol 8 ⇌ Succinate + Menaquinone 8 in the cytosol_0. fumarate reductase (EC 1.3.99.1), encoded by AAN54979.1 or (unknown gene and AAN53481.1 and unknown gene and AFV73538.1 and AAN54978.1 and unknown gene) or (AAN54980.1 and AAN54979.1).
- 3 Fumarate + ProtoporphyrinogenIX ⇌ 3 Succinate + Protoporphyrin in the cytosol_0. protoporphyrinogen oxidase (anaerobic) (EC 1.3.3.4), encoded by AAN56704.2 or AAN53114.1 or AAN53112.1.
- Fumarate + 2-Demethylmenaquinol 8 ⇌ Succinate + 2-Demethylmenaquinone 8 in the cytosol_0. fumarate reductase (EC 1.3.99.1), encoded by AAN54979.1 or (AAN54978.1 and unknown genes and AAN53481.1 and AFV73538.1 and unknown gene) or (AAN54979.1 and AAN54980.1).
- NADH + H+ + 2-Demethylmenaquinone 8 → NAD + 2-Demethylmenaquinol 8 in the cytosol_0. quinone reductase (EC 1.6.5.2, 1.6.5.3), encoded by AAN56508.1.
- 2-Demethylmenaquinone 8 + S-Adenosyl-L-methionine → Menaquinone 8 + H+ + S-Adenosyl-homocysteine in the cytosol_0. S-adenosylmethione:2-demethylmenaquinone methyltransferase, encoded by unknown gene.
- S-Adenosyl-L-methionine + Calmodulin L-lysine ⇌ S-Adenosyl-homocysteine + H+ + Calmodulin N6-methyl-L-lysine in the cytosol_0. S-Adenosyl-L-methionine:calmodulin-L-lysine N6-methyltransferase (EC 2.1.1.60), encoded by AAN55447.1.
- S-Adenosyl-L-methionine + Phospholipid olefinic fatty acid ⇌ S-Adenosyl-homocysteine + H+ + Phospholipid methylene fatty acid in the cytosol_0. S Adenosyl L methionine unsaturated phospholipid methyltransferase methenylating (EC 2.1.1.16), encoded by AAN57171.1.
- NADH + H+ + Menaquinone 8 → NAD + Menaquinol 8 in the cytosol_0. NADH dehydrogenase (menaquinone-8 & 0 protons) (EC 1.6.5.3), encoded by AAN56508.1.
- Glycerol-3-phosphate + CDP-1,2-dioctadecanoylglycerol ⇌ CMP + Phosphatidylglycerophosphate dioctadecanoyl in the cytosol_0. Phosphatidylglycerol synthase (n-C18:0) (EC 2.7.8.5), encoded by AAN54914.1.
- H2O + Phosphatidylglycerophosphate dioctadecanoyl → Phosphate + H+ + Phosphatidylglycerol dioctadecanoyl in the cytosol_0. phosphatidylglycerol phosphate phosphatase (n-C18:0) (EC 3.1.3.27), encoded by AAN56456.1 or AAN57303.1.
- 2 Phosphatidylglycerol dioctadecanoyl → Stearoylcardiolipin (B. subtilis) + Glycerol in the cytosol_0. stearoyl-cardiolipin synthase, encoded by unknown gene.
- H2O + 2-hexadecanoyl-sn-glycerol 3-phosphate ⇌ 2 H+ + Glycerol-3-phosphate + Palmitate in the cytosol_0. Lysophospholipase L2 (2-acylglycerophosphotidate, n-C16:0) (EC 3.1.1.5), encoded by AAN57692.1.
- Glycerol-3-phosphate + Myristoyl-ACP → ACP + 1-tetradecanoyl-sn-glycerol 3-phosphate in the cytosol_0. glycerol-3-phosphate acyltransferase (C14:0) (EC 2.3.1.15), encoded by AAN57562.1.
- 2 H+ + Glycerol-3-phosphate + Octadecenoyl-ACP → ACP + 1-octadec-11-enoyl-sn-glycerol 3-phosphate in the cytosol_0. glycerol-3-phosphate acyltransferase (C18:1) (EC 2.3.1.15), encoded by AAN57562.1.
- Glycerol-3-phosphate + CDP-1,2-ditetradec-7-enoylglycerol ⇌ CMP + Phosphatidylglycerophosphate ditetradec-7-enoyl in the cytosol_0. Phosphatidylglycerol synthase (n-C14:1) (EC 2.7.8.5), encoded by AAN54914.1.
- H2O + Phosphatidylglycerophosphate ditetradec-7-enoyl → Phosphate + H+ + Phosphatidylglycerol ditetradec-7-enoyl in the cytosol_0. phosphatidylglycerol phosphate phosphatase (n-C14:1) (EC 3.1.3.27), encoded by AAN56456.1 or AAN57303.1.
- H2O + 2-tetradecanoyl-sn-glycerol 3-phosphate ⇌ 2 H+ + Glycerol-3-phosphate + Myristic acid in the cytosol_0. Lysophospholipase L2 (2-acylglycerophosphotidate, n-C14:0) (EC 3.1.1.5), encoded by AAN57692.1.
- 2 H+ + Glycerol-3-phosphate + Tetradecenoyl-ACP → ACP + 1-tetradec-7-enoyl-sn-glycerol 3-phosphate in the cytosol_0. glycerol-3-phosphate acyltransferase (C14:1) (EC 2.3.1.15), encoded by AAN57562.1.
- H2O + 1-tetradec-7-enoyl-sn-glycerol 3-phosphate → 2 H+ + Glycerol-3-phosphate + tetradecenoate in the cytosol_0. Lysophospholipase L1 (2-acylglycerophosphotidate, n-C14:1) (periplasm) (EC 3.1.1.5), encoded by AAN57692.1.
- H+ + Glycerol-3-phosphate + Palmitoyl-CoA → CoA + 1-hexadecanoyl-sn-glycerol 3-phosphate in the cytosol_0. glycerol 3 phosphate acyl coa acyltransferase 16 0 (EC 2.3.1.15), encoded by AAN57562.1.
- Glycerol-3-phosphate + CDP-1,2-ditetradecanoylglycerol ⇌ CMP + Phosphatidylglycerophosphate ditetradecanoyl in the cytosol_0. Phosphatidylglycerol synthase (n-C14:0) (EC 2.7.8.5), encoded by AAN54914.1.
- H2O + Phosphatidylglycerophosphate ditetradecanoyl → Phosphate + H+ + Phosphatidylglycerol ditetradecanoyl in the cytosol_0. phosphatidylglycerol phosphate phosphatase (n-C14:0) (EC 3.1.3.27), encoded by AAN56456.1 or AAN57303.1.
- 2 H+ + Glycerol-3-phosphate + Hexadecenoyl-ACP → ACP + 1-hexadec-9-enoyl-sn-glycerol 3-phosphate in the cytosol_0. glycerol-3-phosphate acyltransferase (C16:1) (EC 2.3.1.15), encoded by AAN57562.1.
- H2O + 1-hexadec-9-enoyl-sn-glycerol 3-phosphate ⇌ 2 H+ + Glycerol-3-phosphate + hexadecenoate in the cytosol_0. Lysophospholipase L1 (2-acylglycerophosphotidate, n-C16:1) (periplasm) (EC 3.1.1.5), encoded by AAN57692.1.
- 2 H+ + Glycerol-3-phosphate + Palmitoyl-ACP → ACP + 1-hexadecanoyl-sn-glycerol 3-phosphate in the cytosol_0. glycerol-3-phosphate acyltransferase (C16:0) (EC 2.3.1.15), encoded by AAN57562.1.
- Glycerol-3-phosphate + CDP-1,2-diisotetradecanoylglycerol ⇌ CMP + Diisotetradecanoylphosphatidylglycerophosphate in the cytosol_0. isotetradecanoyl-CDPdiacylglycerol:sn-glycerol-3-phosphate 3-phosphatidyltransferase (EC 2.7.8.5), encoded by AAN54914.1.
- H2O + Diisotetradecanoylphosphatidylglycerophosphate → Phosphate + H+ + Diisotetradecanoylphosphatidylglycerol in the cytosol_0. isotetradecanoyl-Phosphatidylglycerophosphate phosphohydrolase (EC 3.1.3.27), encoded by AAN56456.1 or AAN57303.1.
- Glycerol-3-phosphate + CDP-1,2-didodecanoylglycerol ⇌ CMP + Phosphatidylglycerophosphate didodecanoyl in the cytosol_0. Phosphatidylglycerol synthase (n-C12:0) (EC 2.7.8.5), encoded by AAN54914.1.
- H2O + Phosphatidylglycerophosphate didodecanoyl → Phosphate + H+ + Phosphatidylglycerol didodecanoyl in the cytosol_0. phosphatidylglycerol phosphate phosphatase (n-C14:0) (EC 3.1.3.27), encoded by AAN56456.1 or AAN57303.1.
- Glycerol-3-phosphate + CDP-1,2-dihexadec-9-enoylglycerol ⇌ CMP + Phosphatidylglycerophosphate dihexadec-9-enoyl in the cytosol_0. Phosphatidylglycerol synthase (n-C16:1) (EC 2.7.8.5), encoded by AAN54914.1.
- H2O + Phosphatidylglycerophosphate dihexadec-9-enoyl → Phosphate + H+ + Phosphatidylglycerol dihexadec-9-enoyl in the cytosol_0. phosphatidylglycerol phosphate phosphatase (n-C16:1) (EC 3.1.3.27), encoded by AAN56456.1 or AAN57303.1.
- H2O + 1-Acyl-sn-glycero-3-phosphoethanolamine hexadec-9-enoyl ⇌ H+ + Glycerophosphoethanolamine + hexadecenoate in the cytosol_0. Lysophospholipase L1 (2-acylglycerophosphoethanolamine, n-C16:1) (periplasm) (EC 3.1.1.5), encoded by AAN57692.1.
- H2O + 2-Acyl-sn-glycero-3-phosphoethanolamine dodecanoyl ⇌ H+ + Glycerophosphoethanolamine + ddca in the cytosol_0. Lysophospholipase L2 (2-acylglycerophosphoethanolamine, n-C12:0) (EC 3.1.1.5), encoded by AAN57692.1.
- H2O + L-2-Lysophosphatidylethanolamine ⇌ H+ + Glycerophosphoethanolamine + octadecenoate in the cytosol_0. Lysophospholipase L1 (2-acylglycerophosphoethanolamine, n-C18:1) (periplasm) (EC 3.1.1.5), encoded by AAN57692.1.
- H2O + 2-Acyl-sn-glycero-3-phosphoethanolamine (n-C16:0) ⇌ H+ + Palmitate + Glycerophosphoethanolamine in the cytosol_0. Lysophospholipase L2 (2-acylglycerophosphoethanolamine, n-C16:0) (EC 3.1.1.5), encoded by AAN57692.1.
- H2O + 1-Acyl-sn-glycero-3-phosphoglycerol hexadecanoyl ⇌ H+ + Palmitate + Glycerophosphoglycerol in the cytosol_0. Lysophospholipase L1 (2-acylglycerophosphoglycerol, n-C16:0) (periplasm) (EC 3.1.1.5), encoded by AAN57692.1.
- H2O + 2-Acyl-sn-glycero-3-phosphoglycerol hexadecanoyl ⇌ H+ + Palmitate + Glycerophosphoglycerol in the cytosol_0. Lysophospholipase L2 (2-acylglycerophosphoglycerol, n-C16:0) (EC 3.1.1.5), encoded by AAN57692.1.
- H2O + 1-Acyl-sn-glycero-3-phosphoethanolamine hexadecanoyl ⇌ H+ + Palmitate + Glycerophosphoethanolamine in the cytosol_0. Lysophospholipase L1 (2-acylglycerophosphoethanolamine, n-C16:0) (periplasm) (EC 3.1.1.5), encoded by AAN57692.1.
- H2O + 2-Acyl-sn-glycero-3-phosphoethanolamine octadec-11-enoyl ⇌ H+ + Glycerophosphoethanolamine + octadecenoate in the cytosol_0. Lysophospholipase L2 (2-acylglycerophosphoethanolamine, n-C18:1) (EC 3.1.1.5), encoded by AAN57692.1.
- H2O + 2-Acyl-sn-glycero-3-phosphoethanolamine tetradecanoyl ⇌ H+ + Glycerophosphoethanolamine + Myristic acid in the cytosol_0. Lysophospholipase L2 (2-acylglycerophosphoethanolamine, n-C14:0) (EC 3.1.1.5), encoded by AAN57692.1.
- H2O + 2-Acyl-sn-glycero-3-phosphoethanolamine (n-C18:0) ⇌ H+ + Glycerophosphoethanolamine + ocdca in the cytosol_0. Lysophospholipase L2 (2-acylglycerophosphoethanolamine, n-C18:0) (EC 3.1.1.5), encoded by AAN57692.1.
- H2O + 1-Acyl-sn-glycero-3-phosphoethanolamine tetradecanoyl ⇌ H+ + Glycerophosphoethanolamine + Myristic acid in the cytosol_0. Lysophospholipase L1 (2-acylglycerophosphoethanolamine, n-C14:0) (periplasm) (EC 3.1.1.5), encoded by AAN57692.1.
- H2O + 1-Acyl-sn-glycero-3-phosphoethanolamine dodecanoyl ⇌ H+ + Glycerophosphoethanolamine + ddca in the cytosol_0. Lysophospholipase L1 (2-acylglycerophosphoethanolamine, n-C12:0) (periplasm) (EC 3.1.1.5), encoded by AAN57692.1.
- H2O + 1-Acyl-sn-glycero-3-phosphoethanolamine tetradec-7-enoyl ⇌ H+ + Glycerophosphoethanolamine + tetradecenoate in the cytosol_0. Lysophospholipase L1 (2-acylglycerophosphoethanolamine, n-C14:1) (periplasm) (EC 3.1.1.5), encoded by AAN57692.1.
- H2O + 2-Acyl-sn-glycero-3-phosphoethanolamine hexadec-9-enoyl ⇌ H+ + Glycerophosphoethanolamine + hexadecenoate in the cytosol_0. Lysophospholipase L2 (2-acylglycerophosphoethanolamine, n-C16:1) (EC 3.1.1.5), encoded by AAN57692.1.
- H2O + 1-Acyl-sn-glycero-3-phosphoglycerol hexadec-9-enoyl ⇌ H+ + Glycerophosphoglycerol + hexadecenoate in the cytosol_0. Lysophospholipase L1 (2-acylglycerophosphoglycerol, n-C16:1) (periplasm) (EC 3.1.1.5), encoded by AAN57692.1.
- H2O + Glycerophosphoglycerol → H+ + Glycerol-3-phosphate + Glycerol in the cytosol_0. Glycerophosphodiester phosphodiesterase (Glycerophosphoglycerol) (EC 3.1.4.46), encoded by AAN53667.1.
- H2O + 2-Acyl-sn-glycero-3-phosphoglycerol dodecanoyl ⇌ H+ + ddca + Glycerophosphoglycerol in the cytosol_0. Lysophospholipase L2 (2-acylglycerophosphoglycerol, n-C12:0) (EC 3.1.1.5), encoded by AAN57692.1.
- H2O + 1-Acyl-sn-glycero-3-phosphoglycerol dodecanoyl ⇌ H+ + ddca + Glycerophosphoglycerol in the cytosol_0. Lysophospholipase L1 (2-acylglycerophosphoglycerol, n-C12:0) (periplasm) (EC 3.1.1.5), encoded by AAN57692.1.
- H2O + 1-Acyl-sn-glycero-3-phosphoglycerol octadecanoyl ⇌ H+ + ocdca + Glycerophosphoglycerol in the cytosol_0. Lysophospholipase L1 (2-acylglycerophosphoglycerol, n-C18:0) (periplasm) (EC 3.1.1.5), encoded by AAN57692.1.
- H2O + 2-Acyl-sn-glycero-3-phosphoglycerol octadecanoyl ⇌ H+ + ocdca + Glycerophosphoglycerol in the cytosol_0. Lysophospholipase L2 (2-acylglycerophosphoglycerol, n-C18:0) (EC 3.1.1.5), encoded by AAN57692.1.
- 2-octadecanoyl-sn-glycerol 3-phosphate + H+ + ocdca → H2O + 1,2-dioctadecanoyl-sn-glycerol 3-phosphate in the cytosol_0. Phospholipase A1 (phosphatidate, n-C18:0) (periplasm) (EC 3.1.1.32), encoded by unknown gene.
- CTP + 1,2-dioctadecanoyl-sn-glycerol 3-phosphate ⇌ PPi + H+ + CDP-1,2-dioctadecanoylglycerol in the cytosol_0. CDP-diacylglycerol synthetase (n-C18:0) (EC 2.7.7.41), encoded by AAN54689.2.
- L-Serine + CDP-1,2-dioctadecanoylglycerol → CMP + 2 H+ + phosphatidylserine dioctadecanoyl in the cytosol_0. Phosphatidylserine syntase (n-C18:0) (EC 2.7.8.8), encoded by AAN55424.1 or AAN56564.1.
- 2 H+ + phosphatidylserine dioctadecanoyl ⇌ CO2 + phosphatidylethanolamine dioctadecanoyl in the cytosol_0. Phosphatidylserine decarboxylase (n-C18:0) (EC 4.1.1.65), encoded by AFV73516.1.
- ATP + 1,2-Diacyl-sn-glycerol dioctadecanoyl ⇌ ADP + 1,2-dioctadecanoyl-sn-glycerol 3-phosphate in the cytosol_0. diacylglycerol kinase (n-C18:0) (EC 2.7.1.107), encoded by AAN55245.2.
- H2O + 1-Acyl-sn-glycero-3-phosphoglycerol tetradec-7-enoyl ⇌ H+ + Glycerophosphoglycerol + tetradecenoate in the cytosol_0. Lysophospholipase L1 (2-acylglycerophosphoglycerol, n-C14:1) (periplasm) (EC 3.1.1.5), encoded by AAN57692.1.
- H2O + 2-Acyl-sn-glycero-3-phosphoglycerol tetradecanoyl ⇌ H+ + Glycerophosphoglycerol + Myristic acid in the cytosol_0. Lysophospholipase L2 (2-acylglycerophosphoglycerol, n-C14:0) (EC 3.1.1.5), encoded by AAN57692.1.
- H2O + 2-Acyl-sn-glycero-3-phosphoglycerol octadec-11-enoyl ⇌ H+ + Glycerophosphoglycerol + octadecenoate in the cytosol_0. Lysophospholipase L2 (2-acylglycerophosphoglycerol, n-C18:1) (EC 3.1.1.5), encoded by AAN57692.1.
- H2O + 1-Acyl-sn-glycero-3-phosphoglycerol tetradecanoyl ⇌ H+ + Glycerophosphoglycerol + Myristic acid in the cytosol_0. Lysophospholipase L1 (2-acylglycerophosphoglycerol, n-C14:0) (periplasm) (EC 3.1.1.5), encoded by AAN57692.1.
- H2O + 1-Acyl-sn-glycero-3-phosphoglycerol octadec-11-enoyl ⇌ H+ + Glycerophosphoglycerol + octadecenoate in the cytosol_0. Lysophospholipase L1 (2-acylglycerophosphoglycerol, n-C18:1) (periplasm) (EC 3.1.1.5), encoded by AAN57692.1.
- H2O + 2-Acyl-sn-glycero-3-phosphoglycerol hexadec-9-enoyl ⇌ H+ + Glycerophosphoglycerol + hexadecenoate in the cytosol_0. Lysophospholipase L2 (2-acylglycerophosphoglycerol, n-C16:1) (EC 3.1.1.5), encoded by AAN57692.1.
- ATP + CoA + hexadecenoate → PPi + AMP + Hexadecenoyl-CoA in the cytosol_0. fatty-acid--CoA ligase (hexadecenoate), peroxisomal, encoded by AAN55611.1 or AAN56649.1 or AAN53440.1 or AAN53162.2 or AAN55022.1.
- ATP + CoA + octadecenoate → PPi + AMP + Octadecenoyl-CoA in the cytosol_0. fatty-acid--CoA ligase (octadecenoate), encoded by AAN55022.1 or AAN53162.2 or AAN56649.1 or AAN55611.1 or AAN53440.1.
- 24 CDPglycerol + Diglucosyl-1,2 diisohexadecanoylglycerol ⇌ 24 CMP + 24 H+ + Isohexadecanoyllipoteichoic acid (n=24), linked, unsubstituted in the cytosol_0. isohexadecanoyl-lipoteichoic acid synthesis (n=24), linked, unsubstituted (EC 2.7.8.12), encoded by AAN57639.1.
- Citrate ⇌ Isocitrate in the cytosol_0. citrate hydroxymutase (EC 4.2.1.3), encoded by AAN53514.1 and unknown genes and AAN53514.1 and unknown gene.
- → DNA replication in the cytosol_0. DNA replication, encoded by AAN55641.1 and AAN55063.1 and AAN57002.1 and AAN56027.1 and unknown gene and AAN55445.1 and AAN56026.1 and AAN55733.1 and unknown gene and AAN53098.1 and AAN57095.1 and AAN54242.1 and unknown genes and AAN54699.1 and unknown genes and AAN53096.1 and AAN55914.1 and AAN53549.1 and unknown gene and AAN53095.1.
- H2O + ATP + GTP + Sulfate ⇌ Phosphate + PPi + GDP + H+ + APS in the cytosol_0. Sulfate adenyltransferase, encoded by AAN56710.2 and AAN56711.1.
- APS + trdrd → AMP + H+ + Sulfite + trdox in the cytosol_0. AMP sulfite thioredoxin disulfide oxidoreductaseadenosine 5 phosphosulfate forming (EC 1.8.4.10), encoded by AAN56719.2 and unknown gene.
- Succinylbenzoyl-CoA → CoA + 1-4-Dihydroxy-2-naphthoate in the cytosol_0. O-Succinylbenzoyl-CoA 1,4-dihydroxy-2-naphthoate-lyase (EC 4.1.3.36), encoded by AAN57698.1 or AAN54945.1.
- ATP + H+ + ribose-5-phosphate ⇌ ADP + Ribose 1,5-bisphosphate in the cytosol_0. ATP:D-ribose-5-phosphate 1-phosphotransferase (EC 2.7.1.18), encoded by AAN56142.1.
- FADH2 + Ubiquinone-8 → FAD + H+ + Ubiquinol-8 in the cytosol_0. succinate dehyrdogenase, encoded by (AAN54980.1 and AAN54979.1) or AAN54978.1 or AFV73538.1.
- CMP-N-acetylneuraminate + GT1a ⇌ CMP + H+ + GQ1 in the cytosol_0. rxn03463 (EC 2.4.99.8), encoded by AAN54587.1.
- ATP + Nucleoside phosphate ⇌ ADP + NDP in the cytosol_0. ATP:nucleoside-phosphate phosphotransferase (EC 2.7.4.4), encoded by AAN53446.1.
- ATP + N-Acetyl-D-glucosamine ⇌ ADP + H+ + N-Acetyl-D-glucosamine1-phosphate in the cytosol_0. ATP:N-acetyl-D-glucosamine 1-phosphotransferase (EC 2.7.1.162), encoded by AAN57636.1.
- S-Adenosyl-L-methionine + Tetrahydropteroyltri-L-glutamate → S-Adenosyl-homocysteine + H+ + 5-Methyltetrahydropteroyltri-L-glutamate in the cytosol_0. Methyltransferase (EC 2.1.1.-), encoded by AAN53894.1.
- ATP + 1,2-Diacyl-sn-glycerol ditetradec-7-enoyl ⇌ ADP + 1,2-ditetradec-7-enoyl-sn-glycerol 3-phosphate in the cytosol_0. diacylglycerol kinase (n-C14:1) (EC 2.7.1.107), encoded by AAN55245.2.
- CTP + 1,2-ditetradec-7-enoyl-sn-glycerol 3-phosphate ⇌ PPi + H+ + CDP-1,2-ditetradec-7-enoylglycerol in the cytosol_0. CDP-diacylglycerol synthetase (n-C14:1) (EC 2.7.7.41), encoded by AAN54689.2.
- L-Serine + CDP-1,2-ditetradec-7-enoylglycerol → CMP + 2 H+ + phosphatidylserine ditetradec-7-enoyl in the cytosol_0. Phosphatidylserine syntase (n-C14:1) (EC 2.7.8.8), encoded by AAN56564.1 or AAN55424.1.
- 2 H+ + phosphatidylserine ditetradec-7-enoyl ⇌ CO2 + phosphatidylethanolamine ditetradec-7-enoyl in the cytosol_0. Phosphatidylserine decarboxylase (n-C14:1) (EC 4.1.1.65), encoded by AFV73516.1.
- ATP + Formate + Dihydrofolate ⇌ ADP + Phosphate + 10-Formyldihydrofolate in the cytosol_0. Formate:dihydrofolate ligase (ADP-forming) (EC 6.3.4.17), encoded by AAN55534.1.
- H2S2O3 + O-Acetyl-L-serine + trdrd → Acetate + H+ + Sulfite + L-Cysteine + trdox in the cytosol_0. O3 acetyl L serine thiosulfate 2 amino 2 carboxyethyltransferase reducing L cysteine forming (EC 2.5.1.47, 2.5.1.49), encoded by AAN55919.1.
- O-Acetyl-L-serine + 3,4-Dihydroxypyridine ⇌ Acetate + 2 H+ + 3-(3,4-Dihydroxypyridin-1-yl)-L-alanine in the cytosol_0. O3-Acetyl-L-serine acetate-lyase (adding 3,4-dihydroxypyridin-1-yl) (EC 2.5.1.52), encoded by AAN56259.1.
- FADH2 + Tiglyl-CoA → FAD + H+ + 2-Methylbutyryl-CoA in the cytosol_0. Branched chain acyl CoA dehydrogenase (EC 1.3.99.12), encoded by AAN54734.1.
- CMP-N-acetylneuraminate + GD1a ⇌ CMP + H+ + GT1b in the cytosol_0. rxn03185 (EC 2.4.99.8), encoded by AAN54587.1.
- NAD + (R)-Mandelate ⇌ NADH + H+ + Benzoylformate in the cytosol_0. rxn02687 (EC 1.1.1.379, 1.2.1.-), encoded by AAN56078.1.
- ATP + Volemulose ⇌ ADP + Sedoheptulose 1-phosphate in the cytosol_0. ATP sedoheptulose 1 phosphotransferase (EC 2.7.1.3), encoded by AAN53300.1.
- NADH + 2 H+ + Riboflavin ⇌ NAD + Reduced riboflavin in the cytosol_0. reduced riboflavin NAD plus oxidoreductase (EC 1.5.1.30, 1.5.1.41), encoded by AAN54845.1.
- NAD + TTP ⇌ NADP + H+ + dTDP in the cytosol_0. NAD kinase (dTTP) (EC 2.7.1.23), encoded by AAN54584.2.
- H2O + gly-pro-L → Glycine + L-Proline in the cytosol_0. methionyl aminopeptidase, encoded by AAN54682.1 or (AAN54033.1 or AAN54433.1) or (AAN55630.1 or AAN54131.1) or AAN55162.2 or AAN53952.1 or AAN55162.2.
- ATP + CoA + fa4 → PPi + AMP + fa4coa in the cytosol_0. FACOAL150(anteiso) (EC 6.2.1.3), encoded by AAN55611.1 or AAN56649.1 or AAN53440.1 or AAN53162.2 or AAN55022.1.
- ATP + 1,2-Diisopentadecanoyl-sn-glycerol ⇌ ADP + 1,2-diisopentadecanoyl-sn-glycerol 3-phosphate in the cytosol_0. isopentadecanoyl-Diacylglycerol kinase (EC 2.7.1.107), encoded by AAN55245.2.
- CTP + 1,2-diisopentadecanoyl-sn-glycerol 3-phosphate ⇌ PPi + H+ + CDP-1,2-diisopentadecanoylglycerol in the cytosol_0. isopentadecanoyl-phosphatidate cytidylyltransferase (EC 2.7.7.41), encoded by AAN54689.2.
- L-Serine + CDP-1,2-diisopentadecanoylglycerol → CMP + 2 H+ + Diisopentadecanoylphosphatidylserine in the cytosol_0. isopentadecanoyl-CDPdiacylglycerol-serine O-phosphatidyltransferase (EC 2.7.8.8), encoded by AAN55424.1 or AAN56564.1.
- 2 H+ + Diisopentadecanoylphosphatidylserine ⇌ CO2 + Diisopentadecanoylphosphatidylethanolamine in the cytosol_0. isopentadecanoyl-phosphatidylserine decarboxylase (EC 4.1.1.65), encoded by AFV73516.1.
- H2O + H+ + Biuret ⇌ CO2 + NH3 + Urea in the cytosol_0. Biuret amidohydrolase (EC 3.5.1.84), encoded by AAN53119.1 or AAN54134.1 or AAN55560.1.